One subsystem of AGORA2 Escherichia coli 5905, a genome-scale metabolic model of Escherichia coli 5905, version 2.01: 8 reactions and 7 genes.

reaction | equation | compartment | EC | gene rule | PMID
(S)-3-Hydroxybutanoyl-coa[c] 3-epimerase | (S)-3-hydroxybutanoyl-CoA(4-) ⇌ (R)-3-hydroxybutanoyl-CoA(4-) | cytosol | 5.1.2.3 | (BE22_RS09520 or BE22_RS01640) or (BE22_RS09520 or BE22_RS01640) | -
Acetyl-CoA:acetoacetyl-CoA transferase, reversible | Acetoacetyl-CoA + Acetate ⇌ Acetoacetate + Acetyl-CoA | cytosol | 2.8.3.8 | BE22_RS13335 and BE22_RS13335 | -
Acetyl-CoA:butyrate-CoA transferase, reversible | Acetate + Butanoyl-CoA ⇌ Acetyl-CoA + Butyrate | cytosol | 2.8.3.8 | BE22_RS13335 and BE22_RS13335 | -
glutaryl-CoA dehydrogenase | FAD + glutaryl-CoA(5-) + H+ → crotonoyl-CoA(4-) + CO2 + FADH2 | cytosol | 1.3.8.6 | - | -
acyl-CoA dehydrogenase (butanoyl-CoA) | crotonoyl-CoA(4-) + H+ + NADH ⇌ Butanoyl-CoA + NAD+ | cytosol | 1.3.8.1 | BE22_RS23115 | -
malate decarboxylating oxidoreductase (decarboxylating) | D-Malate + NAD+ → CO2 + NADH + Pyruvate | cytosol | 1.1.1.83 | BE22_RS12795 and BE22_RS12795 | -
succinate-semialdehyde dehydrogenase (NAD), reversible | H2O + NAD+ + Succinic semialdehyde ⇌ 2 H+ + NADH + Succinate | cytosol | 1.2.1.16, 1.2.1.24 | BE22_RS14970 | -
succinate-semialdehyde dehydrogenase (NADP), reversible | H2O + NADP+ + Succinic semialdehyde ⇌ 2 H+ + NADPH + Succinate | cytosol | 1.2.1.16 | BE22_RS07955 | -

Subsystem: Butanoate metabolism